Cardiolipin Biosynthesis CL(13:0/14:0/a-25:0/a-25:0) (SMP0225723)

Organism: Homo sapiens
Category: Metabolite Pathway / Metabolic

Description
Cardiolipin (CL) is an important component of the inner mitochondrial membrane where it constitutes about 20% of the total lipid composition. It is essential for the optimal function of numerous enzymes that are involved in mitochondrial energy metabolism (Wikipedia). Cardiolipin biosynthesis occurs mainly in the mitochondria, but there also exists an alternative synthesis route for CDP-diacylglycerol that takes place in the endoplasmic reticulum. This second route may supplement this pathway. All membrane-localized enzymes are coloured dark green in the image. First, dihydroxyacetone phosphate (or glycerone phosphate) from glycolysis is used by the cytosolic enzyme glycerol-3-phosphate dehydrogenase [NAD(+)] to synthesize sn-glycerol 3-phosphate. Second, the mitochondrial outer membrane enzyme glycerol-3-phosphate acyltransferase esterifies an acyl-group to the sn-1 position of sn-glycerol 3-phosphate to form 1-acyl-sn-glycerol 3-phosphate (lysophosphatidic acid or LPA). Third, the enzyme 1-acyl-sn-glycerol-3-phosphate acyltransferase converts LPA into phosphatidic acid (PA or 1,2-diacyl-sn-glycerol 3-phosphate) by esterifying an acyl-group to the sn-2 position of the glycerol backbone. PA is then transferred to the inner mitochondrial membrane to continue cardiolipin synthesis. Fourth, magnesium-dependent phosphatidate cytidylyltransferase catalyzes the conversion of PA into CDP-diacylglycerol. Fifth, CDP-diacylglycerol--glycerol-3-phosphate 3-phosphatidyltransferase synthesizes phosphatidylglycerophosphate (PGP). Sixth, phosphatidylglycerophosphatase and protein-tyrosine phosphatase dephosphorylates PGP to form phosphatidylglycerol (PG). Last, cardiolipin synthase catalyzes the synthesis of cardiolipin by transferring a phosphatidyl group from a second CDP-diacylglycerol to PG. It requires a divalent metal cation cofactor.

Reactions among these elements
1. Dihydroxyacetone phosphate + NADH => Glycerol 3-phosphate + NAD; catalyst: Glycerol-3-phosphate dehydrogenase [NAD(+)], cytoplasmic (GPD1)

Proteins
Glycerol-3-phosphate dehydrogenase [NAD(+)], cytoplasmic (GPD1, P21695); 1-Acyl-sn-glycerol-3-phosphate acyltransferase epsilon (AGPAT5, Q9NUQ2); Phosphatidate cytidylyltransferase 2 (CDS2, O95674); CDP-diacylglycerol--glycerol-3-phosphate 3-phosphatidyltransferase, mitochondrial (PGS1, Q32NB8); Phosphatidylglycerophosphatase and protein-tyrosine phosphatase 1 (PTPMT1, Q8WUK0); Cardiolipin synthase (CRLS1, Q9UJA2); Glycerol-3-phosphate acyltransferase

Genes in the diagram
GPAM

Metabolites
CDP-DG(a-25:0/a-25:0); Coenzyme A; Cytidine monophosphate; Cytidine triphosphate; Dihydroxyacetone phosphate; Glycerol 3-phosphate; Hydrogen Ion; NAD; NADH; PG(16:0/16:0); Phosphate; Pyrophosphate; Tetradecanoyl-CoA ; Tridecanoyl-CoA; Water

References
PMID 16678169, PMID 21173190, PMID 22409430, PMID 18238778, PMID 24549054, PMID 7772607, PMID 14702039, PMID 17974005